One subsystem of Path2Models BMID000000141111, a genome-scale metabolic model of Zunongwangia profunda (strain DSM 18752 / CCTCC AB 206139 / SM-A87): 14 reactions and 15 genes.
The model assigns no subsystems; reactions are grouped by the KEGG pathway of their KEGG reaction, so a group may be only a fragment of its pathway. Arrows are two-way because the pipeline did not curate directions.

1. L-Phenylalanine:2-oxoglutarate aminotransferase, EC 2.6.1.1, 2.6.1.24, 2.6.1.42, 2.6.1.5, 2.6.1.57, 2.6.1.58, 2.6.1.60, 2.6.1.7, 2.6.1.9
   2-oxoglutarate + L-phenylalanine <-> keto-phenylpyruvate + L-glutamate  (intracellular)
   Genes: hisC [ZPR_2388] or ZPR_RS12455 [ZPR_2626] or ZPR_RS04510 [ZPR_0939] or ZPR_RS17695 [ZPR_3742]

2. Phenylpyruvate:oxygen oxidoreductase (hydroxylating,decarboxylating), EC 1.13.11.27
   CO(2) + (2-hydroxyphenyl)acetate <-> keto-phenylpyruvate + dioxygen  (intracellular)
   Genes: hppD [ZPR_0190]

3. L-Phenylalanine,tetrahydrobiopterin:oxygen oxidoreductase (4-hydroxylating), EC 1.14.16.1
   5,6,7,8-tetrahydrobiopterin + dioxygen + L-phenylalanine <-> H2O + D-erythro-7,8-dihydrobiopterin + L-tyrosine zwitterion  (intracellular)
   Genes: ZPR_RS03805 [ZPR_0791]

4. L-Phenylalanine:oxygen 2-oxidoreductase (decarboxylating), EC 1.11.1.21, 1.11.1.7
   dioxygen + L-phenylalanine <-> CO(2) + 2-phenylacetamide  (intracellular)
   Genes: katG [ZPR_3703]

5. 2-phenylacetamide amidohydrolase, EC 3.5.1.4
   H(+) + H2O + 2-phenylacetamide <-> H(+) + NH4(+) + phenylacetate  (intracellular)
   Genes: ZPR_RS05960 [ZPR_1245]

6. D-phenylalanine:acceptor oxidoreductase (deaminating), EC 1.4.99.1
   H2O + D-phenylalanine zwitterion + an oxidized electron acceptor <-> NH4(+) + keto-phenylpyruvate + AH2  (intracellular)
   Genes: ZPR_RS06600 [ZPR_1382]

7. L-phenylalanine:NAD+ oxidoreductase (deaminating), EC 1.4.1.20, 1.4.1.9
   H2O + NAD(+) + L-phenylalanine <-> H(+) + NADH(2-) + NH4(+) + keto-phenylpyruvate  (intracellular)
   Genes: ZPR_RS04510 [ZPR_0939] or hisC [ZPR_2388] or ZPR_RS12455 [ZPR_2626] or ZPR_RS17695 [ZPR_3742]

8. (S)-3-hydroxyacyl-CoA:NAD+ oxidoreductase, EC 1.1.1.157, 1.1.1.35
   H(+) + NADH(2-) + 3-oxoadipyl-CoA(5-) <-> 3-hydroxyadipyl-CoA + NAD(+)  (intracellular)
   Genes: ZPR_RS15310 [ZPR_3230]

9. L-Phenylalanine:oxygen oxidoreductase (deaminating), EC 1.4.3.2
   H2O + dioxygen + L-phenylalanine <-> NH4(+) + keto-phenylpyruvate + hydrogen peroxide  (intracellular)
   Genes: ZPR_RS04510 [ZPR_0939] or hisC [ZPR_2388] or ZPR_RS12455 [ZPR_2626] or ZPR_RS17695 [ZPR_3742]

10. D-Phenylalanine:2-oxoglutarate aminotransferase, EC 2.6.1.21
   2-oxoglutarate + D-phenylalanine zwitterion <-> keto-phenylpyruvate + D-glutamate  (intracellular)
   Genes: ZPR_RS05985 [ZPR_1250]

11. L-phenylalanine:pyruvate aminotransferase, EC 2.6.1.58
   pyruvate + L-phenylalanine <-> keto-phenylpyruvate + L-alanine zwitterion  (intracellular)
   Genes: ZPR_RS04510 [ZPR_0939] or hisC [ZPR_2388] or ZPR_RS12455 [ZPR_2626] or ZPR_RS17695 [ZPR_3742]

12. Phenylacetate:CoA ligase, EC 6.2.1.-, 6.2.1.30
   diphosphate(3-) + AMP + phenylacetyl-CoA(4-) <-> CoA + ATP + phenylacetate  (intracellular)
   Genes: ZPR_RS00220 [ZPR_0045] or ZPR_RS13095 [ZPR_2760]

13. phenylacetyl-CoA:oxygen oxidoreductase (1,2-epoxidizing), EC 1.14.13.149
   H2O + 2-(1,2-epoxy-1,2-dihydrophenyl)acetyl-CoA + NADP(+) <-> H(+) + dioxygen + phenylacetyl-CoA(4-) + NADPH  (intracellular)
   Genes: ZPR_RS00250 [ZPR_0051]

14. Succinyl-CoA:acetyl-CoA C-acyltransferase, EC 2.3.1.-, 2.3.1.16, 2.3.1.174
   CoA + 3-oxoadipyl-CoA(5-) <-> acetyl-CoA(4-) + succinyl-CoA(5-)  (intracellular)
   Genes: ZPR_RS11720 [ZPR_2468]

Genes: ZPR_RS00220, ZPR_RS13095, hppD, hisC, ZPR_RS12455, ZPR_RS04510, ZPR_RS17695, ZPR_RS05985, ZPR_RS06600, ZPR_RS05960, ZPR_RS03805, katG, ZPR_RS00250, ZPR_RS15310, ZPR_RS11720

Subsystem: Phenylalanine metabolism